bin1 (pavan-kumar-s/community_modelling): two-component alkanesulfonate monooxygenase
Organism: an organism or community that the file does not name
3 reactions and 4 genes.

1. FMNH2:NADP+ oxidoreductase, EC 1.5.1.39
   2 H+ + NADPH + FMN → NADP + FMNH2  (cytosol)
   Genes: NODE_12_230962_230417 or NODE_32_79571_80269 or NODE_43_8476_7778

2. FMN-dependent monooxygenase (taurine), EC 1.14.14.5
   O2 + Taurine + FMNH2 → H2O + H+ + FMN + Sulfite + Aminoacetaldehyde  (cytosol)
   Genes: NODE_12_229435_228293

3. FMNH2-dependent monooxygenase, EC 1.14.14.5
   O2 + FMNH2 + Isethionate → H2O + H+ + FMN + Sulfite + Glycolaldehyde  (cytosol)
   Genes: NODE_12_229435_228293